m-thermo (biosustain/CO2_fixation_models), a genome-scale metabolic model of an organism or community that the file does not name: subsystems with one or two reactions

Fatty Acid Biosynthesis
1. beta-ketoacyl-ACP synthase (2), EC 2.3.1.41
   Acetyl-coenzyme A + H+ + Malonyl-[acyl-carrier-protein] -> CoenzymeA + Carbon-dioxide + Acetoacetyl-[acp]  (cytoplasm)
   Genes: Moth_0945 and Moth_0950

Fatty Acid  Biosynthesis
1. beta-ketoacyl-ACP synthase (2), EC 2.3.1.41
   Acetyl-coenzyme A + H+ + Malonyl-[acyl-carrier-protein] -> CoenzymeA + Carbon-dioxide + Acetoacetyl-[acp]  (cytoplasm)
   Genes: Moth_0945 and Moth_0950

Cofactor and Prostehtic Group Biosynthesis
1. nicotinate-nucleotide-dimethylbenzimidazole phosphoribosyltransferase, EC 2.4.2.21
   Riboflavin -> 5,6-Dimethylbenzimidazole  (cytoplasm)
   Genes: Moth_1101 or Moth_1721
2. pyrimidine phosphatase, EC 3.1.3.-
   H2O + 5-Amino-6-5-phosphoribitylaminouracil -> Orthophosphoric-acid + 4-1-D-Ribitylamino-5-aminouracil + H+  (cytoplasm)
   Genes: Moth_1353

Nitrate Reduction Pathway
1. nitrite transport in via proton symport, reversible
   H+ [extracellular] + Nitrite [extracellular] <-> H+ [cytoplasm] + Nitrite [cytoplasm]
   Genes: Moth_2194
2. nitrate transport in via proton symport
   H+ [extracellular] + Nitrate [extracellular] -> H+ [cytoplasm] + Nitrate [cytoplasm]
   Genes: Moth_2194